# Cardiolipin Biosynthesis CL(20:5(5Z,8Z,11Z,14Z,17Z)/20:3(11Z,14Z,17Z)/18:2(9Z,12Z)/20:5(5Z,8Z,11Z,14Z,17Z)) (SMP0249036)

Organism: Homo sapiens
Category: Metabolite Pathway / Metabolic

## Description
Cardiolipin (CL) is an important component of the inner mitochondrial membrane where it constitutes about 20% of the total lipid composition. It is essential for the optimal function of numerous enzymes that are involved in mitochondrial energy metabolism (Wikipedia). Cardiolipin biosynthesis occurs mainly in the mitochondria, but there also exists an alternative synthesis route for CDP-diacylglycerol that takes place in the endoplasmic reticulum. This second route may supplement this pathway. All membrane-localized enzymes are coloured dark green in the image. First, dihydroxyacetone phosphate (or glycerone phosphate) from glycolysis is used by the cytosolic enzyme glycerol-3-phosphate dehydrogenase [NAD(+)] to synthesize sn-glycerol 3-phosphate. Second, the mitochondrial outer membrane enzyme glycerol-3-phosphate acyltransferase esterifies an acyl-group to the sn-1 position of sn-glycerol 3-phosphate to form 1-acyl-sn-glycerol 3-phosphate (lysophosphatidic acid or LPA). Third, the enzyme 1-acyl-sn-glycerol-3-phosphate acyltransferase converts LPA into phosphatidic acid (PA or 1,2-diacyl-sn-glycerol 3-phosphate) by esterifying an acyl-group to the sn-2 position of the glycerol backbone. PA is then transferred to the inner mitochondrial membrane to continue cardiolipin synthesis. Fourth, magnesium-dependent phosphatidate cytidylyltransferase catalyzes the conversion of PA into CDP-diacylglycerol. Fifth, CDP-diacylglycerol--glycerol-3-phosphate 3-phosphatidyltransferase synthesizes phosphatidylglycerophosphate (PGP). Sixth, phosphatidylglycerophosphatase and protein-tyrosine phosphatase dephosphorylates PGP to form phosphatidylglycerol (PG). Last, cardiolipin synthase catalyzes the synthesis of cardiolipin by transferring a phosphatidyl group from a second CDP-diacylglycerol to PG. It requires a divalent metal cation cofactor.

## Reactions among these elements
1. Dihydroxyacetone phosphate + NADH => Glycerol 3-phosphate + NAD; catalyst: Glycerol-3-phosphate dehydrogenase [NAD(+)], cytoplasmic (GPD1)
2. Eicosapentaenoyl-CoA + Glycerol 3-phosphate => Coenzyme A + LysoPA(20:5(5Z,8Z,11Z,14Z,17Z)/0:0); catalyst: Glycerol-3-phosphate acyltransferase (GPAM)

## Proteins
Glycerol-3-phosphate dehydrogenase [NAD(+)], cytoplasmic (GPD1, P21695); 1-Acyl-sn-glycerol-3-phosphate acyltransferase epsilon (AGPAT5, Q9NUQ2); Phosphatidate cytidylyltransferase 2 (CDS2, O95674); CDP-diacylglycerol--glycerol-3-phosphate 3-phosphatidyltransferase, mitochondrial (PGS1, Q32NB8); Phosphatidylglycerophosphatase and protein-tyrosine phosphatase 1 (PTPMT1, Q8WUK0); Cardiolipin synthase (CRLS1, Q9UJA2); Glycerol-3-phosphate acyltransferase

## Genes in the diagram
GPAM

## Metabolites
CDP-DG(18:2(9Z,12Z)/20:5(5Z,8Z,11Z,14Z,17Z)); Coenzyme A; Cytidine monophosphate; Cytidine triphosphate; Dihydroxyacetone phosphate; Eicosapentaenoyl-CoA; Eicosatrienoyl-CoA; Glycerol 3-phosphate; Hydrogen Ion; LysoPA(20:5(5Z,8Z,11Z,14Z,17Z)/0:0); NAD; NADH; PG(16:0/16:0); Phosphate; Pyrophosphate; Water

## References
PMID 16678169, PMID 21173190, PMID 22409430, PMID 18238778, PMID 24549054, PMID 7772607, PMID 14702039, PMID 17974005